AGORA2 Salmonella enterica subsp enterica serovar Agona str 52 F 08: Glycerophospholipid metabolism (part 1 of 2)
Organism: Salmonella enterica subsp enterica serovar Agona str 52 F 08
206 reactions and 68 genes.

reaction | equation | compartment | EC | gene rule | PMID
AAGPH: 2-Acyl-1-(1-alkenyl)-sn-glycero-3-phosphate hydrolase | 2-Acyl-1-(1-Alkenyl)-Sn-Glycero-3-Phosphate + H2O ⇌ 1-Alkenyl-2-acylglycerol + 2 H+ + phosphate | cytosol | - | WP_000830109.1 | -
AAGCPT: CDPcholine:1-alkenyl-2-acylglycerol cholinephosphotransferase | 1-Alkenyl-2-acylglycerol + CDPcholine ⇌ Choline plasmalogen + CMP + H+ | cytosol | - | WP_000040012.1 | -
AAGPT: 1-Alkyl-2-acylglycerol: choline phosphotransferase | 1-alkyl 2-acylglycerol + CDPcholine ⇌ 1-alkyl 2-acylglycerol 3-phosphocholine + CMP + H2O + H+ | cytosol | - | WP_000052221.1 | -
AGPAT: Acetyl-CoA:1-alkyl-sn-glycero-3-phosphate 2-O-acetyltransferase | 1-alkyl-sn-glycerol 3-phosphate(1-) + Acetyl-CoA + H+ ⇌ 2-Acetyl-1-alkyl-sn-glycero-3-phosphate + CoA | cytosol | - | SA52_RS20365 or WP_001263885.1 | -
AIHPDCOATA: 14-methyl-hexa-decanoyl-ACP[acyl-carrier-protein] transferase | 14-methyl-hexa-decanoyl-ACP + CoA ⇌ acyl carrier protein + fa12coa,Anteiso-C17:0 CoA Anteisoheptadecanoyl-CoA | cytosol | 2.3.1.180 | SA52_RS20900 | -
2MBCOATA: 2-methylbutanoyl-CoA[acyl-carrier-protein] transferase | 2-methylbutanoyl-CoA(4-) + acyl carrier protein ⇌ 2-methylbutanoyl-ACP,2-methylbutyryl-ACP + CoA | cytosol | 2.3.1.180 | SA52_RS20900 | -
AIPDCOATA: 12-methyl-tetra-decanoyl-ACP[acyl-carrier-protein] transferase | 12-methyl-tetra-decanoyl-ACP + CoA ⇌ acyl carrier protein + fa4coa,Anteiso-C15:0 CoA Anteisopentadecanoyl-CoA | cytosol | 2.3.1.180 | SA52_RS20900 | -
IBCOATA: 2-methylpropionyl-CoA[acyl-carrier-protein] transferase | acyl carrier protein + isobutyryl-CoA(4-) ⇌ 2-methylpropionyl-ACP,isobutyryl-ACP + CoA | cytosol | 2.3.1.180 | SA52_RS20900 | -
IHDCOATA: 14-methyl-pentadecanoyl-ACP[acyl-carrier-protein] transferase | 14-methyl-pentadecanoyl-ACP + CoA ⇌ acyl carrier protein + fa6coa,Iso-C16:0 CoA Isohexadecanoyl-CoA | cytosol | 2.3.1.180 | SA52_RS20900 | -
IHPDCOATA: 15-methyl-hexa-decanoyl-ACP[acyl-carrier-protein] transferase | 15-methyl-hexa-decanoyl-ACP + CoA ⇌ acyl carrier protein + fa11coa, Iso-C17:0 CoA Isoheptadecanoyl-CoA | cytosol | 2.3.1.180 | SA52_RS20900 | -
IPDCOATA: 13-methyl-tetra-decanoyl-ACP[acyl-carrier-protein] transferase | 13-methyl-tetra-decanoyl-ACP + CoA ⇌ acyl carrier protein + fa3coa,Iso-C15:0 CoA Isopentadecanoyl-CoA | cytosol | 2.3.1.180 | SA52_RS20900 | -
ITDCOATA: 12-methyl-tridecanoyl-ACP[acyl-carrier-protein] transferase | 12-methyl-tridecanoyl-ACP + CoA ⇌ acyl carrier protein + fa1coa,Iso-C14:0 CoA Isotetradecanoyl-CoA | cytosol | 2.3.1.180 | SA52_RS20900 | -
IVCOATA: 3-methylbutanoyl-CoA[acyl-carrier-protein] transferase | acyl carrier protein + Isovaleryl-CoA ⇌ 3-methylbutanoyl-ACP,isovaleryl-ACP + CoA | cytosol | 2.3.1.180 | SA52_RS20900 | -
PMTCOATA: hexadecanoyl-ACP[acyl-carrier-protein] transferase | CoA + Palmitoyl-ACP (n-C16:0ACP) ⇌ acyl carrier protein + Palmitoyl-CoA (n-C16:0CoA) | cytosol | 2.3.1.180 | SA52_RS20900 | -
STCOATA: stearyl-ACP[acyl-carrier-protein] transferase | CoA + Octadecanoyl-ACP (n-C18:0ACP) ⇌ acyl carrier protein + Stearoyl-CoA (n-C18:0CoA) | cytosol | 2.3.1.180 | SA52_RS20900 | -
TDCOATA: tetradecanoyl-ACP[acyl-carrier-protein] transferase | CoA + Myristoyl-ACP (n-C14:0ACP) ⇌ acyl carrier protein + Tetradecanoyl-CoA (n-C14:0CoA) | cytosol | 2.3.1.180 | SA52_RS20900 | -
ACOAAGPAT140: myristoyl-1-acylglycerol-3-phosphate O-acyltransferase | 1-tetradecanoyl-sn-glycerol 3-phosphate + Tetradecanoyl-CoA (n-C14:0CoA) → CoA + 1,2-ditetradecanoyl-sn-glycerol 3-phosphate | cytosol | 2.3.1.51 | WP_000965730.1 or SA52_RS11445 | -
DASYN140: CDP-diacylglycerol synthetase (n-C14:0) | CTP + H+ + 1,2-ditetradecanoyl-sn-glycerol 3-phosphate → CDP-1,2-ditetradecanoylglycerol + Diphosphate | cytosol | 2.7.7.41 | WP_000922422.1 or SA52_RS25930 | -
CDAPPA140: CDP-Diacylglycerol pyrophostatase (n-C14:0) | CDP-1,2-ditetradecanoylglycerol + H2O → CMP + 2 H+ + 1,2-ditetradecanoyl-sn-glycerol 3-phosphate | cytosol | 3.6.1.26 | SA52_RS23340 or WP_000750756.1 | -
PGSA140: Phosphatidylglycerol synthase (n-C14:0) | CDP-1,2-ditetradecanoylglycerol + Glycerol 3-phosphate → CMP + H+ + Phosphatidylglycerophosphate (ditetradecanoyl, n-C14:0) | cytosol | 2.7.8.5 | SA52_RS17645 or WP_001160192.1 | -
PGPP140: phosphatidylglycerol phosphate phosphatase (n-C14:0) | H2O + Phosphatidylglycerophosphate (ditetradecanoyl, n-C14:0) → Phosphatidylglycerol (ditetradecanoyl, n-C14:0) + phosphate | cytosol | 3.1.3.27 | (SA52_RS08520 or WP_000154063.1) or (SA52_RS18665 or WP_000948651.1) | -
CLPNS140: myristoyl-cardiolipin synthase | 2 Phosphatidylglycerol (ditetradecanoyl, n-C14:0) ⇌ cardiolipin (tetratetradecanoyl, n-C14:0) + Glycerol | cytosol | 2.7.8.- | SA52_RS25215 or SA52_RS18520 | -
CLPNS160: palmitoyl-cardiolipin synthase | 2 Phosphatidylglycerol (dihexadecanoyl, n-C16:0) ⇌ cardiolipin (tetrahexadecanoyl, n-C16:0) + Glycerol | cytosol | 2.7.8.- | SA52_RS18520 or SA52_RS25215 | -
CLPNS180: stearoyl-cardiolipin synthase | 2 Phosphatidylglycerol (dioctadecanoyl, n-C18:0) ⇌ cardiolipin (tetraoctadecanoyl, n-C18:0) + Glycerol | cytosol | 2.7.8.- | SA52_RS18520 or SA52_RS25215 | -
CLPNSAI15: anteisopentadecanoyl-cardiolipin synthase | 2 Phosphatidylglycerol (12-methyl-tetradecanoyl, anteiso-C15) ⇌ cardiolipin (12-methyl-tetradecanoyl, anteiso-C15) + Glycerol | cytosol | 2.7.8.- | SA52_RS25215 or SA52_RS18520 | -
CLPNSAI17: anteisoheptadecanoyl-cardiolipin synthase | 2 Phosphatidylglycerol (14-methyl-hexadecanoyl, anteiso-C17) ⇌ cardiolipin (14-methyl-hexadecanoyl, anteiso-C17) + Glycerol | cytosol | 2.7.8.- | SA52_RS25215 or SA52_RS18520 | -
CLPNSI14: isotetradecanoyl-cardiolipin synthase | 2 Phosphatidylglycerol (12-methyltridecanoyl, iso-C14) ⇌ cardiolipin (12-methyl-tridecanoyl, iso-C14) + Glycerol | cytosol | 2.7.8.- | SA52_RS25215 or SA52_RS18520 | -
CLPNSI15: isopentadecanoyl-cardiolipin synthase | 2 Phosphatidylglycerol (13-methyltetradecanoyl, iso-C15) ⇌ cardiolipin (13-methyl-tetradecanoyl, iso-C15) + Glycerol | cytosol | 2.7.8.- | SA52_RS25215 or SA52_RS18520 | -
CLPNSI16: isohexadecanoyl-cardiolipin synthase | 2 Phosphatidylglycerol (14-methylpentadecanoyl, iso-C16) ⇌ cardiolipin (14-methyl-pentadecanoyl, iso-C16) + Glycerol | cytosol | 2.7.8.- | SA52_RS25215 or SA52_RS18520 | -
CLPNSI17: isoheptadecanoyl-cardiolipin synthase | 2 Phosphatidylglycerol (15-methyl-hexadecanoyl, iso-C17) ⇌ cardiolipin (15-methyl-hexadecanoyl, iso-C17) + Glycerol | cytosol | 2.7.8.- | SA52_RS25215 or SA52_RS18520 | -
GLYCDx: Glycerol dehydrogenase | Glycerol + NAD+ → glycerone + H+ + NADH | cytosol | 1.1.1.6 | (SA52_RS09360 or WP_000374043.1 or SA52_RS23550 or WP_000258843.1 or SA52_RS15530) or (WP_000258843.1 or SA52_RS15530 or SA52_RS09360 or WP_000374043.1 or SA52_RS23550) | -
GLYK: Glycerol Kinase | ATP + Glycerol → ADP + Glycerol 3-phosphate + H+ | cytosol | 2.7.1.30 | SA52_RS23665 or WP_000136808.1 | -
G3PAT120: glycerol-3-phosphate acyltransferase (C12:0) | Dodecanoyl-ACP (n-C12:0ACP) + Glycerol 3-phosphate → 1-acyl-sn-glycerol 3-phosphate(2-) + acyl carrier protein | cytosol | 2.3.1.15 | (WP_001272784.1 or SA52_RS23215) or (SA52_RS16340 and SA52_RS20910) | -
AGPAT120: 1-tetradecanoyl-sn-glycerol 3-phosphate O-acyltransferase (n-C12:0) | 1-acyl-sn-glycerol 3-phosphate(2-) + Dodecanoyl-ACP (n-C12:0ACP) → acyl carrier protein + 1,2-didodecanoyl-sn-glycerol 3-phosphate | cytosol | 2.3.1.51 | SA52_RS11445 or WP_000965730.1 | -
DASYN120: CDP-diacylglycerol synthetase (n-C12:0) | CTP + H+ + 1,2-didodecanoyl-sn-glycerol 3-phosphate → CDP-1,2-didodecanoylglycerol + Diphosphate | cytosol | 2.7.7.41 | WP_000922422.1 or SA52_RS25930 | -
CDAPPA120: CDP-Diacylglycerol pyrophostatase (n-C12:0) | CDP-1,2-didodecanoylglycerol + H2O → CMP + 2 H+ + 1,2-didodecanoyl-sn-glycerol 3-phosphate | cytosol | 3.6.1.26 | SA52_RS23340 or WP_000750756.1 | -
PGSA120: Phosphatidylglycerol synthase (n-C12:0) | CDP-1,2-didodecanoylglycerol + Glycerol 3-phosphate → CMP + H+ + Phosphatidylglycerophosphate (didodecanoyl, n-C12:0) | cytosol | 2.7.8.5 | WP_001160192.1 or SA52_RS17645 | -
PGPP120: phosphatidylglycerol phosphate phosphatase (n-C14:0) | H2O + Phosphatidylglycerophosphate (didodecanoyl, n-C12:0) → Phosphatidylglycerol (didodecanoyl, n-C12:0) + phosphate | cytosol | 3.1.3.27 | (WP_000154063.1 or SA52_RS08520) or (WP_000948651.1 or SA52_RS18665) | -
PSSA120: Phosphatidylserine syntase (n-C12:0) | CDP-1,2-didodecanoylglycerol + L-serine → CMP + H+ + phosphatidylserine (didodecanoyl, n-C12:0) | cytosol | 2.7.8.8 | SA52_RS12640 | -
PSD120: Phosphatidylserine decarboxylase (n-C12:0) | H+ + phosphatidylserine (didodecanoyl, n-C12:0) → CO2 + phosphatidylethanolamine (didodecanoyl, n-C12:0) | cytosol | 4.1.1.65 | SA52_RS13525 | -
LPLIPAL1A120: Lysophospholipase L1 (2-acylglycerophosphotidate, n-C12:0) | 1-acyl-sn-glycerol 3-phosphate(2-) + H2O → laurate + Glycerol 3-phosphate + H+ | cytosol | 3.1.1.5 | WP_000487685.1 or SA52_RS23965 | -
G3PAT140: glycerol-3-phosphate acyltransferase (C14:0) | Glycerol 3-phosphate + Myristoyl-ACP (n-C14:0ACP) → 1-tetradecanoyl-sn-glycerol 3-phosphate + acyl carrier protein | cytosol | 2.3.1.15 | (SA52_RS23215 or WP_001272784.1) or (SA52_RS16340 and SA52_RS20910) | -
AGPAT140: 1-tetradecanoyl-sn-glycerol 3-phosphate O-acyltransferase (n-C14:0) | 1-tetradecanoyl-sn-glycerol 3-phosphate + Myristoyl-ACP (n-C14:0ACP) → acyl carrier protein + 1,2-ditetradecanoyl-sn-glycerol 3-phosphate | cytosol | 2.3.1.51 | SA52_RS11445 or WP_000965730.1 | -
LPLIPAL1A140: Lysophospholipase L1 (2-acylglycerophosphotidate, n-C14:0) | 1-tetradecanoyl-sn-glycerol 3-phosphate + H2O → Glycerol 3-phosphate + H+ + tetradecanoate (n-C14:0) | cytosol | 3.1.1.5 | SA52_RS23965 or WP_000487685.1 | -
G3PAT141: glycerol-3-phosphate acyltransferase (C14:1) | Glycerol 3-phosphate + cis-tetradec-7-enoyl-[acyl-carrier protein] (n-C14:1) → 1-tetradec-7-enoyl-sn-glycerol 3-phosphate + acyl carrier protein | cytosol | 2.3.1.15 | (SA52_RS23215 or WP_001272784.1) or (SA52_RS20910 and SA52_RS16340) | -
AGPAT141: 1-tetradec-7-enoyl-sn-glycerol 3-phosphate O-acyltransferase (n-C14:1) | 1-tetradec-7-enoyl-sn-glycerol 3-phosphate + cis-tetradec-7-enoyl-[acyl-carrier protein] (n-C14:1) → acyl carrier protein + 1,2-ditetradec-7-enoyl-sn-glycerol 3-phosphate | cytosol | 2.3.1.51 | WP_000965730.1 or SA52_RS11445 | -
DASYN141: CDP-diacylglycerol synthetase (n-C14:1) | CTP + H+ + 1,2-ditetradec-7-enoyl-sn-glycerol 3-phosphate → CDP-1,2-ditetradec-7-enoylglycerol + Diphosphate | cytosol | 2.7.7.41 | WP_000922422.1 or SA52_RS25930 | -
CDAPPA141: CDP-Diacylglycerol pyrophostatase (n-C14:1) | CDP-1,2-ditetradec-7-enoylglycerol + H2O → CMP + 2 H+ + 1,2-ditetradec-7-enoyl-sn-glycerol 3-phosphate | cytosol | 3.6.1.26 | WP_000750756.1 or SA52_RS23340 | -
PGSA141: Phosphatidylglycerol synthase (n-C14:1) | CDP-1,2-ditetradec-7-enoylglycerol + Glycerol 3-phosphate → CMP + H+ + Phosphatidylglycerophosphate (ditetradec-7-enoyl, n-C14:1) | cytosol | 2.7.8.5 | SA52_RS17645 or WP_001160192.1 | -
PGPP141: phosphatidylglycerol phosphate phosphatase (n-C14:1) | H2O + Phosphatidylglycerophosphate (ditetradec-7-enoyl, n-C14:1) → Phosphatidylglycerol (ditetradec-7-enoyl, n-C14:1) + phosphate | cytosol | 3.1.3.27 | (SA52_RS08520 or WP_000154063.1) or (SA52_RS18665 or WP_000948651.1) | -
PSSA141: Phosphatidylserine syntase (n-C14:1) | CDP-1,2-ditetradec-7-enoylglycerol + L-serine → CMP + H+ + phosphatidylserine (ditetradec-7-enoyl, n-C14:1) | cytosol | 2.7.8.8 | SA52_RS12640 | -
PSD141: Phosphatidylserine decarboxylase (n-C14:1) | H+ + phosphatidylserine (ditetradec-7-enoyl, n-C14:1) → CO2 + phosphatidylethanolamine (ditetradec-7-enoyl, n-C14:1) | cytosol | 4.1.1.65 | SA52_RS13525 | -
LPLIPAL1A141: Lysophospholipase L1 (2-acylglycerophosphotidate, n-C14:1) | 1-tetradec-7-enoyl-sn-glycerol 3-phosphate + H2O → Glycerol 3-phosphate + H+ + tetradecenoate (n-C14:1) | cytosol | 3.1.1.5 | SA52_RS23965 or WP_000487685.1 | -
G3PAT160: glycerol-3-phosphate acyltransferase (C16:0) | Glycerol 3-phosphate + Palmitoyl-ACP (n-C16:0ACP) → 1-hexadecanoyl-sn-glycerol 3-phosphate + acyl carrier protein | cytosol | 2.3.1.15 | (WP_001272784.1 or SA52_RS23215) or (SA52_RS20910 and SA52_RS16340) | -
ACOAAGPAT160: palmitoyl-1-acylglycerol-3-phosphate O-acyltransferase | 1-hexadecanoyl-sn-glycerol 3-phosphate + Palmitoyl-CoA (n-C16:0CoA) → CoA + 1,2-dihexadecanoyl-sn-glycerol 3-phosphate | cytosol | 2.3.1.51 | SA52_RS11445 or WP_000965730.1 | -
DASYN160: CDP-diacylglycerol synthetase (n-C16:0) | CTP + H+ + 1,2-dihexadecanoyl-sn-glycerol 3-phosphate → CDP-1,2-dihexadecanoylglycerol + Diphosphate | cytosol | 2.7.7.41 | SA52_RS25930 or WP_000922422.1 | -
CDAPPA160: CDP-Diacylglycerol pyrophostatase (n-C16:0) | CDP-1,2-dihexadecanoylglycerol + H2O → CMP + 2 H+ + 1,2-dihexadecanoyl-sn-glycerol 3-phosphate | cytosol | 3.6.1.26 | SA52_RS23340 or WP_000750756.1 | -
PGSA160: Phosphatidylglycerol synthase (n-C16:0) | CDP-1,2-dihexadecanoylglycerol + Glycerol 3-phosphate → CMP + H+ + Phosphatidylglycerophosphate (dihexadecanoyl, n-C16:0) | cytosol | 2.7.8.5 | SA52_RS17645 or WP_001160192.1 | -
PGPP160: phosphatidylglycerol phosphate phosphatase (n-C16:0) | H2O + Phosphatidylglycerophosphate (dihexadecanoyl, n-C16:0) → Phosphatidylglycerol (dihexadecanoyl, n-C16:0) + phosphate | cytosol | 3.1.3.27 | (WP_000154063.1 or SA52_RS08520) or (WP_000948651.1 or SA52_RS18665) | -
PSSA160: Phosphatidylserine syntase (n-C16:0) | CDP-1,2-dihexadecanoylglycerol + L-serine → CMP + H+ + phosphatidylserine (dihexadecanoyl, n-C16:0) | cytosol | 2.7.8.8 | SA52_RS12640 | -
PSD160: Phosphatidylserine decarboxylase (n-C16:0) | H+ + phosphatidylserine (dihexadecanoyl, n-C16:0) → CO2 + phosphatidylethanolamine (dihexadecanoyl, n-C16:0) | cytosol | 4.1.1.65 | SA52_RS13525 | -
AGPAT160: 1-hexadecanoyl-sn-glycerol 3-phosphate O-acyltransferase (n-C16:0) | 1-hexadecanoyl-sn-glycerol 3-phosphate + Palmitoyl-ACP (n-C16:0ACP) → acyl carrier protein + 1,2-dihexadecanoyl-sn-glycerol 3-phosphate | cytosol | 2.3.1.51 | WP_000965730.1 or SA52_RS11445 | -
LPLIPAL1A160: Lysophospholipase L1 (2-acylglycerophosphotidate, n-C16:0) | 1-hexadecanoyl-sn-glycerol 3-phosphate + H2O → Glycerol 3-phosphate + H+ + Hexadecanoate (n-C16:0) | cytosol | 3.1.1.5 | WP_000487685.1 or SA52_RS23965 | -
G3PAT161: glycerol-3-phosphate acyltransferase (C16:1) | Glycerol 3-phosphate + cis-hexadec-9-enoyl-[acyl-carrier protein] (n-C16:1) → 1-hexadec-9-enoyl-sn-glycerol 3-phosphate + acyl carrier protein | cytosol | 2.3.1.15 | (SA52_RS23215 or WP_001272784.1) or (SA52_RS16340 and SA52_RS20910) | -
AGPAT161: 1-hexadec-7-enoyl-sn-glycerol 3-phosphate O-acyltransferase (n-C16:1) | 1-hexadec-9-enoyl-sn-glycerol 3-phosphate + cis-hexadec-9-enoyl-[acyl-carrier protein] (n-C16:1) → acyl carrier protein + 1,2-dihexadec-9-enoyl-sn-glycerol 3-phosphate | cytosol | 2.3.1.51 | WP_000965730.1 or SA52_RS11445 | -
DASYN161: CDP-diacylglycerol synthetase (n-C16:1) | CTP + H+ + 1,2-dihexadec-9-enoyl-sn-glycerol 3-phosphate → CDP-1,2-dihexadec-9-enoylglycerol + Diphosphate | cytosol | 2.7.7.41 | WP_000922422.1 or SA52_RS25930 | -
CDAPPA161: CDP-Diacylglycerol pyrophostatase (n-C16:1) | CDP-1,2-dihexadec-9-enoylglycerol + H2O → CMP + 2 H+ + 1,2-dihexadec-9-enoyl-sn-glycerol 3-phosphate | cytosol | 3.6.1.26 | SA52_RS23340 or WP_000750756.1 | -
PGSA161: Phosphatidylglycerol synthase (n-C16:1) | CDP-1,2-dihexadec-9-enoylglycerol + Glycerol 3-phosphate → CMP + H+ + Phosphatidylglycerophosphate (dihexadec-9-enoyl, n-C16:1) | cytosol | 2.7.8.5 | SA52_RS17645 or WP_001160192.1 | -
PGPP161: phosphatidylglycerol phosphate phosphatase (n-C16:1) | H2O + Phosphatidylglycerophosphate (dihexadec-9-enoyl, n-C16:1) → Phosphatidylglycerol (dihexadec-9-enoyl, n-C16:1) + phosphate | cytosol | 3.1.3.27 | (SA52_RS08520 or WP_000154063.1) or (SA52_RS18665 or WP_000948651.1) | -
PSSA161: Phosphatidylserine syntase (n-C16:1) | CDP-1,2-dihexadec-9-enoylglycerol + L-serine → CMP + H+ + phosphatidylserine (dihexadec-9-enoyl, n-C16:1) | cytosol | 2.7.8.8 | SA52_RS12640 | -
PSD161: Phosphatidylserine decarboxylase (n-C16:1) | H+ + phosphatidylserine (dihexadec-9-enoyl, n-C16:1) → CO2 + phosphatidylethanolamine (dihexadec-9enoyl, n-C16:1) | cytosol | 4.1.1.65 | SA52_RS13525 | -
LPLIPAL1A161: Lysophospholipase L1 (2-acylglycerophosphotidate, n-C16:1) | 1-hexadec-9-enoyl-sn-glycerol 3-phosphate + H2O → Glycerol 3-phosphate + H+ + Hexadecenoate (n-C16:1) | cytosol | 3.1.1.5 | SA52_RS23965 or WP_000487685.1 | -
G3PAT180: glycerol-3-phosphate acyltransferase (C18:0) | Glycerol 3-phosphate + Octadecanoyl-ACP (n-C18:0ACP) → 1-octadecanoyl-sn-glycerol 3-phosphate + acyl carrier protein | cytosol | 2.3.1.15 | (SA52_RS23215 or WP_001272784.1) or (SA52_RS16340 and SA52_RS20910) | -
ACOAAGPAT180: stearoyl-1-acylglycerol-3-phosphate O-acyltransferase | 1-octadecanoyl-sn-glycerol 3-phosphate + Stearoyl-CoA (n-C18:0CoA) → CoA + 1,2-dioctadecanoyl-sn-glycerol 3-phosphate | cytosol | 2.3.1.51 | WP_000965730.1 or SA52_RS11445 | -
DASYN180: CDP-diacylglycerol synthetase (n-C18:0) | CTP + H+ + 1,2-dioctadecanoyl-sn-glycerol 3-phosphate → CDP-1,2-dioctadecanoylglycerol + Diphosphate | cytosol | 2.7.7.41 | SA52_RS25930 or WP_000922422.1 | -
CDAPPA180: CDP-Diacylglycerol pyrophostatase (n-C18:0) | CDP-1,2-dioctadecanoylglycerol + H2O → CMP + 2 H+ + 1,2-dioctadecanoyl-sn-glycerol 3-phosphate | cytosol | 3.6.1.26 | SA52_RS23340 or WP_000750756.1 | -
PGSA180: Phosphatidylglycerol synthase (n-C18:0) | CDP-1,2-dioctadecanoylglycerol + Glycerol 3-phosphate → CMP + H+ + Phosphatidylglycerophosphate (dioctadecanoyl, n-C18:0) | cytosol | 2.7.8.5 | WP_001160192.1 or SA52_RS17645 | -
PGPP180: phosphatidylglycerol phosphate phosphatase (n-C18:0) | H2O + Phosphatidylglycerophosphate (dioctadecanoyl, n-C18:0) → Phosphatidylglycerol (dioctadecanoyl, n-C18:0) + phosphate | cytosol | 3.1.3.27 | (SA52_RS08520 or WP_000154063.1) or (WP_000948651.1 or SA52_RS18665) | -
PSSA180: Phosphatidylserine syntase (n-C18:0) | CDP-1,2-dioctadecanoylglycerol + L-serine → CMP + H+ + phosphatidylserine (dioctadecanoyl, n-C18:0) | cytosol | 2.7.8.8 | SA52_RS12640 | -
PSD180: Phosphatidylserine decarboxylase (n-C18:0) | H+ + phosphatidylserine (dioctadecanoyl, n-C18:0) → CO2 + phosphatidylethanolamine (dioctadecanoyl, n-C18:0) | cytosol | 4.1.1.65 | SA52_RS13525 | -
AGPAT180: 1-octadecanoyl-sn-glycerol 3-phosphate O-acyltransferase (n-C18:0) | 1-octadecanoyl-sn-glycerol 3-phosphate + Octadecanoyl-ACP (n-C18:0ACP) → acyl carrier protein + 1,2-dioctadecanoyl-sn-glycerol 3-phosphate | cytosol | 2.3.1.51 | WP_000965730.1 or SA52_RS11445 | -
LPLIPAL1A180: Lysophospholipase L1 (2-acylglycerophosphotidate, n-C18:0) | 1-octadecanoyl-sn-glycerol 3-phosphate + H2O → Glycerol 3-phosphate + H+ + octadecanoate (n-C18:0) | cytosol | 3.1.1.5 | WP_000487685.1 or SA52_RS23965 | -
G3PAT181: glycerol-3-phosphate acyltransferase (C18:1) | Glycerol 3-phosphate + cis-octadec-11-enoyl-[acyl-carrier protein] (n-C18:1) → 1-octadec-11-enoyl-sn-glycerol 3-phosphate + acyl carrier protein | cytosol | 2.3.1.15 | (SA52_RS23215 or WP_001272784.1) or (SA52_RS16340 and SA52_RS20910) | -
AGPAT181: 1-octadec-7-enoyl-sn-glycerol 3-phosphate O-acyltransferase (n-C18:1) | 1-octadec-11-enoyl-sn-glycerol 3-phosphate + cis-octadec-11-enoyl-[acyl-carrier protein] (n-C18:1) → acyl carrier protein + 1,2-dioctadec-11-enoyl-sn-glycerol 3-phosphate | cytosol | 2.3.1.51 | WP_000965730.1 or SA52_RS11445 | -
DASYN181: CDP-diacylglycerol synthetase (n-C18:1) | CTP + H+ + 1,2-dioctadec-11-enoyl-sn-glycerol 3-phosphate → CDP-1,2-dioctadec-11-enoylglycerol + Diphosphate | cytosol | 2.7.7.41 | SA52_RS25930 or WP_000922422.1 | -
CDAPPA181: CDP-Diacylglycerol pyrophostatase (n-C18:1) | CDP-1,2-dioctadec-11-enoylglycerol + H2O → CMP + 2 H+ + 1,2-dioctadec-11-enoyl-sn-glycerol 3-phosphate | cytosol | 3.6.1.26 | SA52_RS23340 or WP_000750756.1 | -
PGSA181: Phosphatidylglycerol synthase (n-C18:1) | CDP-1,2-dioctadec-11-enoylglycerol + Glycerol 3-phosphate → CMP + H+ + Phosphatidylglycerophosphate (dioctadec-11-enoyl, n-C18:1) | cytosol | 2.7.8.5 | WP_001160192.1 or SA52_RS17645 | -
PGPP181: phosphatidylglycerol phosphate phosphatase (n-C18:1) | H2O + Phosphatidylglycerophosphate (dioctadec-11-enoyl, n-C18:1) → Phosphatidylglycerol (dioctadec-11-enoyl, n-C18:1) + phosphate | cytosol | 3.1.3.27 | (WP_000154063.1 or SA52_RS08520) or (SA52_RS18665 or WP_000948651.1) | -
PSSA181: Phosphatidylserine syntase (n-C18:1) | CDP-1,2-dioctadec-11-enoylglycerol + L-serine → CMP + H+ + phosphatidylserine (dioctadec-11-enoyl, n-C18:1) | cytosol | 2.7.8.8 | SA52_RS12640 | -
PSD181: Phosphatidylserine decarboxylase (n-C18:1) | H+ + phosphatidylserine (dioctadec-11-enoyl, n-C18:1) → CO2 + phosphatidylethanolamine (dioctadec-11-enoyl, n-C18:1) | cytosol | 4.1.1.65 | SA52_RS13525 | -
LPLIPAL1A181: Lysophospholipase L1 (2-acylglycerophosphotidate, n-C18:1) | 1-octadec-11-enoyl-sn-glycerol 3-phosphate + H2O → Glycerol 3-phosphate + H+ + octadecenoate (n-C18:1) | cytosol | 3.1.1.5 | SA52_RS23965 or WP_000487685.1 | -
G3PATAI15: anteisopentadecanoyl-glycerol-3-phosphate O-acyltransferase | fa4coa,Anteiso-C15:0 CoA Anteisopentadecanoyl-CoA + Glycerol 3-phosphate + H+ → 1-anteisopentadecanoyl-sn-glycerol 3-phosphate (12-methyl-tetradecanoyl, anteiso-C15) + CoA | cytosol | 2.3.1.15 | (WP_001272784.1 or SA52_RS23215) or (SA52_RS16340 and SA52_RS20910) | -
ACOAAGPATAI15: anteisopentadecanoyl-1-acylglycerol-3-phosphate O-acyltransferase | 1-anteisopentadecanoyl-sn-glycerol 3-phosphate (12-methyl-tetradecanoyl, anteiso-C15) + fa4coa,Anteiso-C15:0 CoA Anteisopentadecanoyl-CoA → CoA + H+ + 1,2-dianteisopentadecanoyl-sn-glycerol 3-phosphate (12-methyl-tetradecanoyl, anteiso-C15) | cytosol | 2.3.1.51 | WP_000965730.1 or SA52_RS11445 | -
DASYNAI15: anteisopentadecanoyl-phosphatidate cytidylyltransferase | CTP + H+ + 1,2-dianteisopentadecanoyl-sn-glycerol 3-phosphate (12-methyl-tetradecanoyl, anteiso-C15) → CDP-1,2-dianteisopentadecanoylglycerol (12-methyl-tetradecanoyl, anteiso-C15) + Diphosphate | cytosol | 2.7.7.41 | SA52_RS25930 or WP_000922422.1 | -
PGSAAI15: anteisopentadecanoyl-CDPdiacylglycerolsn-glycerol-3-phosphate 3-phosphatidyltransferase | CDP-1,2-dianteisopentadecanoylglycerol (12-methyl-tetradecanoyl, anteiso-C15) + Glycerol 3-phosphate → CMP + H+ + Phosphatidylglycerophosphate (12-methyl-tetradecanoyl, anteiso-C15) | cytosol | 2.7.8.5 | WP_001160192.1 or SA52_RS17645 | -
PGPPAI15: anteisopentadecanoyl-Phosphatidylglycerophosphate phosphohydrolase | H2O + Phosphatidylglycerophosphate (12-methyl-tetradecanoyl, anteiso-C15) → Phosphatidylglycerol (12-methyl-tetradecanoyl, anteiso-C15) + phosphate | cytosol | 3.1.3.27 | (WP_000154063.1 or SA52_RS08520) or (SA52_RS18665 or WP_000948651.1) | -
PSSAAI15: anteisopentadecanoyl-CDPdiacylglycerol-serine O-phosphatidyltransferase | CDP-1,2-dianteisopentadecanoylglycerol (12-methyl-tetradecanoyl, anteiso-C15) + L-serine → CMP + H+ + Phosphatidylserine (12-methyl-tetradecanoyl, anteiso-C15) | cytosol | 2.7.8.8 | SA52_RS12640 | -
PSDAI15: anteisopentadecanoyl-phosphatidylserine decarboxylase | H+ + Phosphatidylserine (12-methyl-tetradecanoyl, anteiso-C15) → CO2 + Phosphatidylethanolamine (12-methyl-tetradecanoyl, anteiso-C15) | cytosol | 4.1.1.65 | SA52_RS13525 | -
G3PATAI17: anteisoheptadecanoyl-glycerol-3-phosphate O-acyltransferase | fa12coa,Anteiso-C17:0 CoA Anteisoheptadecanoyl-CoA + Glycerol 3-phosphate → 1-anteisoheptadecanoyl-sn-glycerol 3-phosphate (14-methyl-hexadecanoyl, anteiso-C17) + CoA | cytosol | 2.3.1.15 | (SA52_RS23215 or WP_001272784.1) or (SA52_RS16340 and SA52_RS20910) | -
ACOAAGPATAI17: anteisoheptadecanoyl-1-acylglycerol-3-phosphate O-acyltransferase | 1-anteisoheptadecanoyl-sn-glycerol 3-phosphate (14-methyl-hexadecanoyl, anteiso-C17) + fa12coa,Anteiso-C17:0 CoA Anteisoheptadecanoyl-CoA → CoA + 1,2-dianteisoheptadecanoyl-sn-glycerol 3-phosphate (14-methyl-hexadecanoyl, anteiso-C17) | cytosol | 2.3.1.51 | SA52_RS11445 or WP_000965730.1 | -
DASYNAI17: anteisoheptadecanoyl-phosphatidate cytidylyltransferase | CTP + H+ + 1,2-dianteisoheptadecanoyl-sn-glycerol 3-phosphate (14-methyl-hexadecanoyl, anteiso-C17) → CDP-1,2-dianteisoheptadecanoylglycerol (14-methyl-hexadecanoyl, anteiso-C17) + Diphosphate | cytosol | 2.7.7.41 | SA52_RS25930 or WP_000922422.1 | -
PGSAAI17: anteisoheptadecanoyl-CDPdiacylglycerolsn-glycerol-3-phosphate 3-phosphatidyltransferase | CDP-1,2-dianteisoheptadecanoylglycerol (14-methyl-hexadecanoyl, anteiso-C17) + Glycerol 3-phosphate → CMP + H+ + Phosphatidylglycerophosphate (14-methyl-hexadecanoyl, anteiso-C17) | cytosol | 2.7.8.5 | SA52_RS17645 or WP_001160192.1 | -
PGPPAI17: anteisoheptadecanoyl-Phosphatidylglycerophosphate phosphohydrolase | H2O + Phosphatidylglycerophosphate (14-methyl-hexadecanoyl, anteiso-C17) → Phosphatidylglycerol (14-methyl-hexadecanoyl, anteiso-C17) + phosphate | cytosol | 3.1.3.27 | (WP_000154063.1 or SA52_RS08520) or (WP_000948651.1 or SA52_RS18665) | -
PSSAAI17: anteisoheptadecanoyl-CDPdiacylglycerol-serine O-phosphatidyltransferase | CDP-1,2-dianteisoheptadecanoylglycerol (14-methyl-hexadecanoyl, anteiso-C17) + L-serine → CMP + H+ + Phosphatidylserine (14-methyl-hexadecanoyl, anteiso-C17) | cytosol | 2.7.8.8 | SA52_RS12640 | -